One subsystem of Lactobacillus reuteri strain 105p (Tjmoutinho/Lactobacillus), a genome-scale metabolic model of Limosilactobacillus reuteri: 3 reactions and 3 genes.
The model file names no subsystems; reactions are grouped by the subsystem or pathway that their identifiers have in BiGG, VMH, KEGG or MetaCyc, so a group may be only a fragment of its pathway.

1. glutamate racemase, EC 5.1.1.3
   L-Glutamate <=> D-Glutamate  (cytosol)
   Genes: 1598_._335_._peg_._284 or 1598_._335_._peg_._625

2. UDP-N-acetylmuramoyl-L-alanine:D-glutamate ligase(ADP-forming), EC 6.3.2.9
   ATP + D-Glutamate + UDP-N-acetylmuramoyl-L-alanine => ADP + Phosphate + H+ + UDP-N-acetylmuramoyl-L-alanyl-D-glutamate  (cytosol)
   Genes: 1598_._335_._peg_._604

3. UDP-N-acetylmuramate:L-alanine ligase (ADP-forming), EC 6.3.2.8
   ATP + L-Alanine + UDP-MurNAc => ADP + Phosphate + H+ + UDP-N-acetylmuramoyl-L-alanine  (cytosol)

Subsystem: D-Glutamine and D-glutamate metabolism